A KEGG organism pathway
Organism: Polaromonas sp. Pch-P (Prokaryotes > Bacteria > Betaproteobacteria > Polaromonas)
The steps and any description are KEGG's general ones. This genome's genes are matched to them by orthology.

[Reactions]
* Succinate + Quinone => Fumarate + Hydroquinone. Quinone + Succinate <=> Hydroquinone + Fumarate (R02164, EC 1.3.5.1). Catalysed by succinate dehydrogenase flavoprotein subunit: F7R28_18240; succinate dehydrogenase iron-sulfur subunit: F7R28_18245; succinate dehydrogenase cytochrome b subunit: sdhC (F7R28_18230); succinate dehydrogenase membrane anchor subunit: sdhD (F7R28_18235).
* Ubiquinone + NADH + H+ => Ubiquinol + NAD+. Ubiquinone + NADH + H+ + 4 H+ <=> Ubiquinol + NAD+ + 4 H+ (R11945, EC 7.1.1.2). Catalysed by NADH-quinone oxidoreductase subunit A: F7R28_16850; NADH-quinone oxidoreductase subunit B: F7R28_16845; NADH-quinone oxidoreductase subunit C: F7R28_16840; NADH-quinone oxidoreductase subunit D: F7R28_16835; NADH-quinone oxidoreductase subunit E: nuoE (F7R28_16830); NADH-quinone oxidoreductase subunit F: nuoF (F7R28_16825); NADH-quinone oxidoreductase subunit G: F7R28_16820; NADH-quinone oxidoreductase subunit H: nuoH (F7R28_16815); NADH-quinone oxidoreductase subunit I: nuoI (F7R28_16810); NADH-quinone oxidoreductase subunit K: nuoK (F7R28_16800); NADH-quinone oxidoreductase subunit L: nuoL (F7R28_16795); NADH-quinone oxidoreductase subunit M: F7R28_16790; NADH-quinone oxidoreductase subunit N: nuoN (F7R28_16785).

[Other genes on the map]
* F7R28_17555: NAD(P)/FAD-dependent oxidoreductase [K03885; EC 1.6.5.9]
* petA (F7R28_20170): ubiquinol-cytochrome c reductase iron-sulfur subunit [K00411; EC 7.1.1.8]
* F7R28_20165: cytochrome bc complex cytochrome b subunit [K00412]
* F7R28_20160: cytochrome c1 [K00413]
* F7R28_07220: protoheme IX farnesyltransferase [K02257; EC 2.5.1.141]
* F7R28_07195: cytochrome c oxidase subunit 3 [K02276; EC 7.1.1.9]
* ctaD (F7R28_07180): cytochrome c oxidase subunit I [K02274; EC 7.1.1.9]
* coxB (F7R28_07175): cytochrome c oxidase subunit II [K02275; EC 7.1.1.9]
* F7R28_07185: cytochrome c oxidase assembly protein [K02258]
* F7R28_07215: heme A synthase [K02259; EC 1.17.99.9]
* F7R28_08220: hypothetical protein [K00404; EC 7.1.1.9]
* ccoN (F7R28_13940): cytochrome-c oxidase, cbb3-type subunit I [K00404; EC 7.1.1.9]
* F7R28_08215: cytochrome-c oxidase [K00405]
* ccoO (F7R28_13935): cytochrome-c oxidase, cbb3-type subunit II [K00405]
* F7R28_13930: CcoQ/FixQ family Cbb3-type cytochrome c oxidase assembly chaperone [K00407]
* ccoP (F7R28_13925): cytochrome-c oxidase, cbb3-type subunit III [K00406]
* F7R28_21190: cytochrome ubiquinol oxidase subunit I [K00425; EC 7.1.1.7]
* F7R28_21185: cytochrome BD ubiquinol oxidase subunit II [K00426; EC 7.1.1.7]
* F7R28_10775: c-type cytochrome [K08738]
* F7R28_18745: c-type cytochrome [K08738]
* F7R28_04380: F0F1 ATP synthase subunit alpha [K02111; EC 7.1.2.2, 7.2.2.1]
* atpD (F7R28_04390): F0F1 ATP synthase subunit beta [K02112; EC 7.1.2.2, 7.2.2.1]
* atpG (F7R28_04385): F0F1 ATP synthase subunit gamma [K02115]
* F7R28_04375: F0F1 ATP synthase subunit delta [K02113]
* F7R28_04395: F0F1 ATP synthase subunit epsilon [K02114]
* atpB (F7R28_04360): F0F1 ATP synthase subunit A [K02108]
* F7R28_04370: F0F1 ATP synthase subunit B [K02109]
* atpE (F7R28_04365): F0F1 ATP synthase subunit C [K02110]
* atpE (F7R28_17565): F0F1 ATP synthase subunit C [K02110]
* F7R28_14895: inorganic diphosphatase [K01507; EC 3.6.1.1]
* ppk1 (F7R28_15165): polyphosphate kinase 1 [K00937; EC 2.7.4.1]
* ppk2 (F7R28_17580): polyphosphate kinase 2 [K22468; EC 2.7.4.34]

The pathway described above: Oxidative phosphorylation - Polaromonas sp. Pch-P
KEGG pathway poo00190
Class: Metabolism > Energy metabolism

[Modules complete in this genome]
* Cytochrome c oxidase, cbb3-type (M00156)
* Succinate dehydrogenase, prokaryotes (M00149)
* Cytochrome bc1 complex respiratory unit (M00151)
* Cytochrome c oxidase, prokaryotes (M00155)
* F-type ATPase, prokaryotes and chloroplasts (M00157)
